One subsystem of iJN1463_naringenin_mod (SBGlab/introduccion_a_FLYCOP), a genome-scale metabolic model of Pseudomonas putida KT2440: 9 reactions and 17 genes.
The model file names no subsystems; reactions are grouped by the subsystem or pathway that their identifiers have in BiGG, VMH, KEGG or MetaCyc, so a group may be only a fragment of its pathway.

- Fumarate + H2O <=> L-Malate in the cytosol. Fumarase (EC 4.2.1.2), encoded by PP_0944 or PP_1755 or PP_0897.
- L-Malate + NAD+ <=> H+ + Oxaloacetate + NADH in the cytosol. Malate dehydrogenase (EC 1.1.1.299, 1.1.1.37), encoded by PP_0654.
- Acetyl-CoA + H2O + Oxaloacetate => Citrate + CoA + H+ in the cytosol. Citrate synthase (EC 2.3.3.1, 2.3.3.16, 2.3.3.3), encoded by PP_4194.
- Citrate <=> Cis-Aconitate + H2O in the cytosol. Aconitase (half-reaction A, Citrate hydro-lyase) (EC 4.2.1.3), encoded by PP_2112 or PP_2339.
- Cis-Aconitate + H2O <=> Isocitrate in the cytosol. Aconitase (half-reaction B, Isocitrate hydro-lyase) (EC 4.2.1.3), encoded by PP_2339 or PP_2112.
- Isocitrate + NADP+ <=> 2-Oxoglutarate + CO2 + NADPH in the cytosol. Isocitrate dehydrogenase (NADP) (EC 1.1.1.42), encoded by PP_4012 or PP_4011.
- 2-Oxoglutarate + CoA + NAD+ => CO2 + NADH + Succinyl-CoA in the cytosol. 2-Oxogluterate dehydrogenase (EC 1.2.1.52, 1.2.4.2, 1.8.1.4), encoded by PP_4189 and PP_4188 and PP_4187.
- ATP + CoA + Succinate <=> ADP + Phosphate + Succinyl-CoA in the cytosol. Succinyl-CoA synthetase (ADP-forming) (EC 6.2.1.5), encoded by PP_4186 and PP_4185.
- L-Malate + Ubiquinone-8 => Oxaloacetate + Ubiquinol-8 in the cytosol. Malate dehydrogenase (ubiquinone 8 as acceptor), encoded by PP_0751 or PP_1251 or PP_2925.

Subsystem: Citric Acid Cycle